One subsystem of bin.107 (ParkinsonLab/Chicken_microbiome), a genome-scale metabolic model of an organism or community that the file does not name: 4 reactions.
The model file names no subsystems; reactions are grouped by the subsystem or pathway that their identifiers have in BiGG, VMH, KEGG or MetaCyc, so a group may be only a fragment of its pathway.

1. Nicotinate D-ribonucleotide:diphosphate phosphoribosyltransferase, EC 6.3.4.21, 2.4.2.11
   PRPP + Niacin → PPi + Nicotinate ribonucleotide  (cytosol)

2. ATP:nicotinamide-nucleotide adenylyltransferase, EC 2.7.7.18
   ATP + Nicotinate ribonucleotide ⇌ PPi + Deamido-NAD  (cytosol)

3. deamido-NAD+:ammonia ligase (AMP-forming), EC 6.3.1.5, 6.3.5.1
   ATP + NH3 + Deamido-NAD → 2 H+ + AMP + PPi + NAD  (cytosol)

4. Nicotinate-nucleotide:pyrophosphate phosphoribosyltransferase (carboxylating), EC 2.4.2.19
   H+ + PRPP + Quinolinate → PPi + CO2 + Nicotinate ribonucleotide  (cytosol)

Subsystem: Nicotinate and nicotinamide metabolism